Pantothenate and CoA biosynthesis in Lactiplantibacillus plantarum
Subsystem of Lactobacillus plantarum strain ATCC 8014 (Tjmoutinho/Lactobacillus), a genome-scale metabolic model of Lactiplantibacillus plantarum. It holds 11 reactions and 8 genes.
The model file names no subsystems; reactions are grouped by the subsystem or pathway that their identifiers have in BiGG, VMH, KEGG or MetaCyc, so a group may be only a fragment of its pathway.

- ATP + PAN ⇌ ADP + H+ + 4-phosphopantothenate in the cytosol. ATP:pantothenate 4'-phosphotransferase (EC 2.7.1.33), encoded by 1590_._602_._peg_._1789 or 1590_._602_._peg_._1789.
- CTP + L-Cysteine + 4-phosphopantothenate → PPi + CMP + 2 H+ + (R)-4'-Phosphopantothenoyl-L-cysteine in the cytosol. (R)-4'-Phosphopantothenate:L-cysteine ligase (EC 6.3.2.5), encoded by 1590_._602_._peg_._826.
- ATP + N-Pantothenoylcysteine ⇌ ADP + H+ + (R)-4'-Phosphopantothenoyl-L-cysteine in the cytosol. ATP:pantothenate 4'-phosphotransferase (EC 2.7.1.33), encoded by 1590_._602_._peg_._1789.
- H+ + (R)-4'-Phosphopantothenoyl-L-cysteine → CO2 + Phosphopantetheine in the cytosol. N-[(R)-4'-Phosphopantothenoyl]-L-cysteine carboxy-lyase (EC 4.1.1.36), encoded by 1590_._602_._peg_._826 and 1590_._602_._peg_._826.
- ATP + Phosphopantetheine ⇌ PPi + Dephospho-CoA in the cytosol. ATP:pantetheine-4'-phosphate adenylyltransferase (EC 2.7.7.3), encoded by 1590_._602_._peg_._1659.
- ATP + Dephospho-CoA → ADP + CoA + H+ in the cytosol. ATP:dephospho-CoA 3'-phosphotransferase (EC 2.7.1.24), encoded by 1590_._602_._peg_._732.
- ATP + Pantetheine ⇌ ADP + H+ + Phosphopantetheine in the cytosol. ATP:pantothenate 4'-phosphotransferase (EC 2.7.1.33, 2.7.1.34), encoded by 1590_._602_._peg_._1789.
- ATP + L-Cysteine + 4-phosphopantothenate → PPi + AMP + 2 H+ + (R)-4'-Phosphopantothenoyl-L-cysteine in the cytosol. (R)-4'-Phosphopantothenate:L-cysteine ligase (EC 6.3.2.5, 6.3.2.51), encoded by 1590_._602_._peg_._826.
- NADP + Pantoate ⇌ NADPH + H+ + 2-Dehydropantoate in the cytosol. (R)-Pantoate:NADP+ 2-oxidoreductase (EC 1.1.1.169), encoded by (1590_._602_._peg_._1410 or 1590_._602_._peg_._2210 or 1590_._602_._peg_._2531) or (1590_._602_._peg_._1410 or 1590_._602_._peg_._2210 or 1590_._602_._peg_._2531).
- H2O + 3-Methyl-2-oxobutanoate + 5-10-Methylenetetrahydrofolate ⇌ Tetrahydrofolate + 2-Dehydropantoate in the cytosol. 5,10-Methylenetetrahydrofolate:3-methyl-2-oxobutanoate hydroxymethyltransferase (EC 2.1.2.11), encoded by 1590_._602_._peg_._2271.
- CoA + apo-ACP → Adenosine 3-5-bisphosphate + ACP in the cytosol. CoA:apo-[acyl-carrier-protein] pantetheinephosphotransferase (EC 2.7.8.-, 2.7.8.7), no gene assigned.